One subsystem of Path2Models BMID000000141039, a genome-scale metabolic model of Agrobacterium sp. (strain H13-3): 25 reactions and 53 genes.
The model assigns no subsystems; reactions are grouped by the KEGG pathway of their KEGG reaction, so a group may be only a fragment of its pathway. Arrows are two-way because the pipeline did not curate directions.

1. L-Phenylalanine:2-oxoglutarate aminotransferase, EC 2.6.1.1, 2.6.1.24, 2.6.1.42, 2.6.1.5, 2.6.1.57, 2.6.1.58, 2.6.1.60, 2.6.1.7, 2.6.1.9
   2-oxoglutarate + L-phenylalanine <-> keto-phenylpyruvate + L-glutamate  (intracellular)
   Genes: AGROH133_04997 or AGROH133_08660 or AGROH133_11937 or AGROH133_07677 or AGROH133_12512 or MetaCyc_GH59_3426_MONOMER or MetaCyc_GH59_4097_MONOMER or MetaCyc_GH59_478_MONOMER or MetaCyc_GH59_1263_MONOMER or MetaCyc_GH59_2141_MONOMER
   KEGG R00694

2. Phenylpyruvate:oxygen oxidoreductase (hydroxylating,decarboxylating), EC 1.13.11.27
   CO(2) + (2-hydroxyphenyl)acetate <-> keto-phenylpyruvate + dioxygen  (intracellular)
   Genes: AGROH133_13891 or MetaCyc_GH59_4635_MONOMER
   KEGG R01372

3. trans-cinnamate,NADH:oxygen oxidoreductase (2,3-hydroxylating), EC 1.14.12.19
   H(+) + NADH(2-) + dioxygen + (2E)-3-phenylprop-2-enoate <-> (2E)-3-(cis-5,6-dihydroxycyclohexa-1,3-dien-1-yl)prop-2-enoate + NAD(+)  (intracellular)
   Genes: AGROH133_05000
   KEGG R06783

4. 3-phenylpropanoate,NADH:oxygen oxidoreductase (2,3-hydroxylating), EC 1.14.12.19
   H(+) + NADH(2-) + 3-phenylpropionate + dioxygen <-> 3-(cis-5,6-dihydroxycyclohexa-1,3-dienyl)propanoate + NAD(+)  (intracellular)
   Genes: AGROH133_05000
   KEGG R06782

5. (S)-3-hydroxyacyl-CoA:NAD+ oxidoreductase, EC 1.1.1.157, 1.1.1.35
   H(+) + NADH(2-) + 3-oxoadipyl-CoA(5-) <-> 3-hydroxyadipyl-CoA + NAD(+)  (intracellular)
   Genes: AGROH133_11906 or AGROH133_03804 or MetaCyc_GH59_452_MONOMER
   KEGG R06941

6. (3S)-3-hydroxyacyl-CoA hydro-lyase, EC 4.2.1.17
   H2O + 2,3-didehydroadipoyl-CoA <-> 3-hydroxyadipyl-CoA  (intracellular)
   Genes: AGROH133_03485 or AGROH133_11679 or AGROH133_03804
   KEGG R06942

7. L-phenylalanine:NAD+ oxidoreductase (deaminating), EC 1.4.1.20, 1.4.1.9
   H2O + NAD(+) + L-phenylalanine <-> H(+) + NADH(2-) + NH4(+) + keto-phenylpyruvate  (intracellular)
   Genes: AGROH133_04997 or AGROH133_07677 or AGROH133_08660 or AGROH133_11937 or AGROH133_12512
   KEGG R00688

8. Phenylethylalcohol:NAD+ oxidoreductase, EC 1.1.1.1, 1.1.1.90
   H(+) + NADH(2-) + phenylacetaldehyde <-> 2-phenylethanol + NAD(+)  (intracellular)
   Genes: MetaCyc_GH59_2088_MONOMER or MetaCyc_GH59_3984_MONOMER or MetaCyc_GH59_4005_MONOMER or MetaCyc_GH59_4351_MONOMER or MetaCyc_GH59_572_MONOMER or MetaCyc_GH59_1559_MONOMER or MetaCyc_GH59_1634_MONOMER or MetaCyc_GH59_2098_MONOMER
   KEGG R02611

9. acetaldehyde:NAD+ oxidoreductase (CoA-acetylating), EC 1.2.1.10
   H(+) + NADH(2-) + acetyl-CoA(4-) <-> CoA + acetaldehyde + NAD(+)  (intracellular)
   KEGG R00228

10. 4-hydroxy-2-oxopentanoate pyruvate-lyase (acetaldehyde-forming), EC 4.1.3.39
   pyruvate + acetaldehyde <-> 4-hydroxy-2-oxopentanoate  (intracellular)
   Genes: MetaCyc_GH59_4857_MONOMER
   KEGG R00750

11. R02601, EC 4.2.1.-, 4.2.1.80
   H2O + 2-Hydroxy-2,4-pentadienoate <-> 4-hydroxy-2-oxopentanoate  (intracellular)
   KEGG R02601

12. D-phenylalanine:acceptor oxidoreductase (deaminating), EC 1.4.99.1
   H2O + D-phenylalanine zwitterion + an oxidized electron acceptor <-> NH4(+) + keto-phenylpyruvate + AH2  (intracellular)
   Genes: AGROH133_03184 or AGROH133_09592 or AGROH133_11118 or AGROH133_11320
   KEGG R01374

13. 2-phenylacetamide amidohydrolase, EC 3.5.1.4
   H(+) + H2O + 2-phenylacetamide <-> H(+) + NH4(+) + phenylacetate  (intracellular)
   Genes: AGROH133_14248
   KEGG R02540

14. L-Phenylalanine:oxygen oxidoreductase (deaminating), EC 1.4.3.2
   H2O + dioxygen + L-phenylalanine <-> NH4(+) + keto-phenylpyruvate + hydrogen peroxide  (intracellular)
   Genes: AGROH133_04997 or AGROH133_07677 or AGROH133_08660 or AGROH133_11937 or AGROH133_12512
   KEGG R00689

15. Phenethylamine:oxygen oxidoreductase (deaminating), EC 1.4.3.21, 1.4.3.22, 1.4.3.4, 1.4.3.6
   H2O + dioxygen + phenylethylamine <-> NH4(+) + hydrogen peroxide + phenylacetaldehyde  (intracellular)
   Genes: MetaCyc_GH59_2894_MONOMER
   KEGG R02613

16. D-Phenylalanine:2-oxoglutarate aminotransferase, EC 2.6.1.21
   2-oxoglutarate + D-phenylalanine zwitterion <-> keto-phenylpyruvate + D-glutamate  (intracellular)
   Genes: AGROH133_08522
   KEGG R01582

17. L-phenylalanine:pyruvate aminotransferase, EC 2.6.1.58
   pyruvate + L-phenylalanine <-> keto-phenylpyruvate + L-alanine zwitterion  (intracellular)
   Genes: AGROH133_04997 or AGROH133_07677 or AGROH133_08660 or AGROH133_11937 or AGROH133_12512
   KEGG R00692

18. Phenylacetate:CoA ligase, EC 6.2.1.-, 6.2.1.30
   diphosphate(3-) + AMP + phenylacetyl-CoA(4-) <-> CoA + ATP + phenylacetate  (intracellular)
   KEGG R02539

19. L-Phenylalanine:oxygen 2-oxidoreductase (decarboxylating), EC 1.11.1.21, 1.11.1.7
   dioxygen + L-phenylalanine <-> CO(2) + 2-phenylacetamide  (intracellular)
   Genes: AGROH133_09724
   KEGG R00698

20. phenylacetyl-CoA:oxygen oxidoreductase (1,2-epoxidizing), EC 1.14.13.149
   H2O + 2-(1,2-epoxy-1,2-dihydrophenyl)acetyl-CoA + NADP(+) <-> H(+) + dioxygen + phenylacetyl-CoA(4-) + NADPH  (intracellular)
   KEGG R09838

21. N-Benzoylglycine amidohydrolase, EC 3.5.1.32
   benzoate + glycine <-> N-benzoylglycine + H2O  (intracellular)
   Genes: AGROH133_09123 or AGROH133_11503 or AGROH133_11544 or AGROH133_11970 or AGROH133_13237 or AGROH133_13599 or AGROH133_13655 or MetaCyc_GH59_3648_MONOMER or MetaCyc_GH59_3672_MONOMER or MetaCyc_GH59_3850_MONOMER or MetaCyc_GH59_4408_MONOMER or MetaCyc_GH59_4535_MONOMER or MetaCyc_GH59_4553_MONOMER or MetaCyc_GH59_5013_MONOMER or MetaCyc_GH59_2697_MONOMER
   KEGG R01424

22. 2-oxepin-2(3H)-ylideneacetyl-CoA hydrolyase, EC 3.7.1.16
   H2O + oxepin-CoA <-> 3-oxo-5,6-dehydrosuberyl-CoA semialdehyde  (intracellular)
   KEGG R09836

23. 3-oxo-5,6-dehydrosuberyl-CoA semialdehyde:NADP+ oxidoreductase, EC 1.17.1.7
   H2O + 3-oxo-5,6-dehydrosuberyl-CoA semialdehyde + NADP(+) <-> 2 H(+) + 3-oxo-5,6-dehydrosuberyl-CoA + NADPH  (intracellular)
   KEGG R09820

24. 2-(1,2-epoxy-1,2-dihydrophenyl)acetyl-CoA isomerase, EC 5.3.3.18
   oxepin-CoA <-> 2-(1,2-epoxy-1,2-dihydrophenyl)acetyl-CoA  (intracellular)
   Genes: MetaCyc_GH59_311_MONOMER
   KEGG R09837

25. L-Phenylalanine racemase (ATP-hydrolysing), EC 5.1.1.11
   H2O + ATP + L-phenylalanine <-> H(+) + diphosphate(3-) + AMP + D-phenylalanine zwitterion  (intracellular)
   Genes: MetaCyc_GH59_4442_MONOMER or MetaCyc_GH59_1637_MONOMER
   KEGG R00686

Genes: AGROH133_13891, MetaCyc_GH59_4635_MONOMER, AGROH133_04997, AGROH133_08660, AGROH133_11937, AGROH133_07677, AGROH133_12512, MetaCyc_GH59_3426_MONOMER, MetaCyc_GH59_4097_MONOMER, MetaCyc_GH59_478_MONOMER, MetaCyc_GH59_1263_MONOMER, MetaCyc_GH59_2141_MONOMER, AGROH133_08522, AGROH133_03184, AGROH133_09592, AGROH133_11118, AGROH133_11320, AGROH133_14248, AGROH133_05000, AGROH133_09123, AGROH133_11503, AGROH133_11544, AGROH133_11970, AGROH133_13237, AGROH133_13599, AGROH133_13655, MetaCyc_GH59_3648_MONOMER, MetaCyc_GH59_3672_MONOMER, MetaCyc_GH59_3850_MONOMER, MetaCyc_GH59_4408_MONOMER, MetaCyc_GH59_4535_MONOMER, MetaCyc_GH59_4553_MONOMER, MetaCyc_GH59_5013_MONOMER, MetaCyc_GH59_2697_MONOMER, AGROH133_09724, AGROH133_03485, AGROH133_11679, AGROH133_03804, AGROH133_11906, MetaCyc_GH59_452_MONOMER, MetaCyc_GH59_2088_MONOMER, MetaCyc_GH59_3984_MONOMER, MetaCyc_GH59_4005_MONOMER, MetaCyc_GH59_4351_MONOMER, MetaCyc_GH59_572_MONOMER, MetaCyc_GH59_1559_MONOMER, MetaCyc_GH59_1634_MONOMER, MetaCyc_GH59_2098_MONOMER, MetaCyc_GH59_311_MONOMER, MetaCyc_GH59_4857_MONOMER, MetaCyc_GH59_2894_MONOMER, MetaCyc_GH59_4442_MONOMER, MetaCyc_GH59_1637_MONOMER

Subsystem: Phenylalanine metabolism